A KEGG organism pathway
Organism: Staphylococcus aureus CA-347 (MRSA) (Prokaryotes > Bacteria > Bacilli > Staphylococcus)
Genes are placed on KEGG's reference pathway by orthology. The organism may not use every step.

Reaction sequence 1
1. L-Ornithine <=> L-Glutamate 5-semialdehyde. L-Ornithine + 2-Oxoglutarate <=> L-Glutamate 5-semialdehyde + L-Glutamate (R00667, EC 2.6.1.13). Catalysed by ornithine--oxo-acid transaminase: rocD (CA347_195), rocD (CA347_878).
2. L-Glutamate 5-semialdehyde <=> (S)-1-Pyrroline-5-carboxylate. L-Glutamate 5-semialdehyde <=> (S)-1-Pyrroline-5-carboxylate + H2O (R03314). Non-enzymatic.
3. (S)-1-Pyrroline-5-carboxylate <=> L-Proline. L-Proline + NAD+ <=> (S)-1-Pyrroline-5-carboxylate + NADH + H+ (R01248, EC 1.5.1.2). Catalysed by pyrroline-5-carboxylate reductase: proC (CA347_1500). Alternatively: L-Proline + NADP+ <=> (S)-1-Pyrroline-5-carboxylate + NADPH + H+ (R01251, EC 1.5.1.2). Catalysed by pyrroline-5-carboxylate reductase: proC.
4. L-Proline => (S)-1-Pyrroline-5-carboxylate. L-Proline + Quinone <=> (S)-1-Pyrroline-5-carboxylate + Hydroquinone (R01253, EC 1.5.5.2). Catalysed by proline dehydrogenase: CA347_1756.

Further reactions
* N4-Acetylaminobutanal => 4-Acetamidobutanoate. N4-Acetylaminobutanal + NAD+ + H2O <=> 4-Acetamidobutanoate + NADH + H+ (R05050, EC 1.2.1.3). Catalysed by aldehyde dehydrogenase (NAD+): CA347_179, CA347_2201.
* L-Glutamate 5-semialdehyde => L-Glutamate. L-Glutamate 5-semialdehyde + NADP+ + H2O <=> L-Glutamate + NADPH + H+ (R13148, EC 1.2.1.88). Catalysed by 1-pyrroline-5-carboxylate dehydrogenase: CA347_2629.
* L-Arginine => L-Ornithine. L-Arginine + H2O <=> L-Ornithine + Urea (R00551, EC 3.5.3.1). Catalysed by arginase: rocF (CA347_2239).
* N(omega)-Hydroxyarginine => Nitric oxide. 2 N(omega)-Hydroxyarginine + Reduced flavodoxin + 2 Oxygen <=> 2 L-Citrulline + 2 Nitric oxide + Oxidized flavodoxin + 2 H2O (R11713, EC 1.14.14.47). Catalysed by nitric-oxide synthase, bacterial: nos (CA347_2003).
* L-Arginine => N(omega)-Hydroxyarginine. 2 L-Arginine + 2 Reduced flavodoxin + 2 Oxygen <=> 2 N(omega)-Hydroxyarginine + 2 Oxidized flavodoxin + 2 H2O (R11712, EC 1.14.14.47). Catalysed by nitric-oxide synthase, bacterial: nos.
* 4-Aminobutyraldehyde => 4-Aminobutanoate. 4-Aminobutyraldehyde + NADP+ + H2O <=> 4-Aminobutanoate + NADPH + H+ (R01986, EC 1.2.1.3). Catalysed by aldehyde dehydrogenase (NAD+): CA347_179, CA347_2201.
* 4-Aminobutyraldehyde => 4-Aminobutanoate. 4-Aminobutyraldehyde + NAD+ + H2O <=> 4-Aminobutanoate + NADH + H+ (R02549, EC 1.2.1.3). Catalysed by aldehyde dehydrogenase (NAD+): CA347_179, CA347_2201.
* L-Glutamate 5-semialdehyde => L-Glutamate. L-Glutamate 5-semialdehyde + NAD+ + H2O <=> L-Glutamate + NADH + H+ (R00245, EC 1.2.1.88). Catalysed by 1-pyrroline-5-carboxylate dehydrogenase: CA347_2629.
* (S)-1-Pyrroline-5-carboxylate => L-Glutamate. (S)-1-Pyrroline-5-carboxylate + NAD+ + 2 H2O <=> L-Glutamate + NADH + H+ (R00707, EC 1.2.1.88). Catalysed by 1-pyrroline-5-carboxylate dehydrogenase: CA347_2629.
* L-1-Pyrroline-3-hydroxy-5-carboxylate => Hydroxyproline. Hydroxyproline + NAD+ <=> L-1-Pyrroline-3-hydroxy-5-carboxylate + NADH + H+ (R03291, EC 1.5.1.2). Catalysed by pyrroline-5-carboxylate reductase: proC.
* L-1-Pyrroline-3-hydroxy-5-carboxylate => Hydroxyproline. Hydroxyproline + NADP+ <=> L-1-Pyrroline-3-hydroxy-5-carboxylate + NADPH + H+ (R03293, EC 1.5.1.2). Catalysed by pyrroline-5-carboxylate reductase: proC.
* L-4-Hydroxyglutamate semialdehyde => L-erythro-4-Hydroxyglutamate. L-erythro-4-Hydroxyglutamate + NADH + H+ <=> L-4-Hydroxyglutamate semialdehyde + NAD+ + H2O (R05051, EC 1.2.1.88). Catalysed by 1-pyrroline-5-carboxylate dehydrogenase: CA347_2629.
* L-erythro-4-Hydroxyglutamate => (4R)-4-Hydroxy-2-oxoglutarate. D-Aspartate + (4R)-4-Hydroxy-2-oxoglutarate <=> Oxaloacetate + L-erythro-4-Hydroxyglutamate (R05053, EC 2.6.1.21). Catalysed by D-alanine transaminase: dat (CA347_1741).
* L-1-Pyrroline-3-hydroxy-5-carboxylate => L-erythro-4-Hydroxyglutamate. L-1-Pyrroline-3-hydroxy-5-carboxylate + NAD+ + 2 H2O <=> L-erythro-4-Hydroxyglutamate + NADH + H+ (R04444, EC 1.2.1.88). Catalysed by 1-pyrroline-5-carboxylate dehydrogenase: CA347_2629.
* L-1-Pyrroline-3-hydroxy-5-carboxylate => L-erythro-4-Hydroxyglutamate. L-1-Pyrroline-3-hydroxy-5-carboxylate + NADP+ + 2 H2O <=> L-erythro-4-Hydroxyglutamate + NADPH + H+ (R04445, EC 1.2.1.88). Catalysed by 1-pyrroline-5-carboxylate dehydrogenase: CA347_2629.

Compounds on the reference map, across all species
Peptide; S-Adenosyl-L-methionine; Pyruvate; L-Glutamate; Glyoxylate; L-Arginine; L-Ornithine; Urea; Putrescine; L-Proline; Agmatine; Sarcosine; p-Coumaroyl-CoA; Creatine; Spermidine; 4-Aminobutanoate; Feruloyl-CoA; 5-Aminopentanoate; N-Carbamoylputrescine; L-Aspartate 4-semialdehyde; Nitric oxide; 4-Aminobutyraldehyde; Guanidinoacetate; Spermine; D-Proline; Creatinine; Homocarnosine; 1,3-Diaminopropane; 4-Guanidinobutanoate; N-Carbamoylsarcosine; 5-Amino-2-oxopentanoic acid; S-Adenosylmethioninamine; Hydroxyproline; L-Glutamate 5-semialdehyde; N-Acetyl-L-glutamate 5-semialdehyde; Nopaline; Phosphocreatine; N-Methylhydantoin; 4-Guanidinobutanal; N-Acetylputrescine; 4-Acetamidobutanoate; 4-Guanidinobutanamide; Phosphoguanidinoacetate; L-Glutamyl 5-phosphate; N2-Succinyl-L-arginine; Norspermidine; N2-Succinyl-L-ornithine; 1-Pyrroline-2-carboxylate; 5-Guanidino-2-oxopentanoate; (S)-1-Pyrroline-5-carboxylate; Octopine; L-1-Pyrroline-3-hydroxy-5-carboxylate; trans-3-Hydroxy-L-proline; N-Succinyl-L-glutamate; N-Succinyl-L-glutamate 5-semialdehyde; N(omega)-Hydroxyarginine; N4-Acetylaminobutanal; L-4-Hydroxyglutamate semialdehyde; L-Arginine phosphate; (4R)-4-Hydroxy-2-oxoglutarate; L-erythro-4-Hydroxyglutamate; Feruloylputrescine; gamma-L-Glutamylputrescine; gamma-Glutamyl-gamma-aminobutyraldehyde; 4-(L-gamma-Glutamylamino)butanoate; Carboxyspermidine; Carboxynorspermidine; p-Coumaroylputrescine; cis-3-Hydroxy-L-proline; N1-(3-Aminopropyl)agmatine; N1-[(S)-3-amino-3-carboxypropyl]agmatine

Name of this pathway: Arginine and proline metabolism - Staphylococcus aureus CA-347 (MRSA)
KEGG pathway sauc00330
Class: Metabolism > Amino acid metabolism

Modules complete in this genome
* Proline degradation, proline => glutamate (M00970)
* Proline metabolism (M00972)

Related pathways
* Citrate cycle (TCA cycle); Arginine biosynthesis; Alanine, aspartate and glutamate metabolism; Glycine, serine and threonine metabolism; Cysteine and methionine metabolism; Lysine degradation; beta-Alanine metabolism; D-Amino acid metabolism; Glutathione metabolism; Glyoxylate and dicarboxylate metabolism; Butanoate metabolism; Pantothenate and CoA biosynthesis
